Pyruvate metabolism in Dechlorosoma suillum PS
Subsystem of EMBL GEMs Dechlorosoma suillum PS, a genome-scale metabolic model of Dechlorosoma suillum PS. It holds 9 reactions and 7 genes.
The model file names no subsystems; reactions are grouped by the subsystem or pathway that their identifiers have in BiGG, VMH, KEGG or MetaCyc, so a group may be only a fragment of its pathway.

1. Acetate kinase, EC 2.7.2.15
   Acetate + ATP <=> Acetyl phosphate + ADP  (cytosol)
   Genes: WP_014236109.1 or WP_014238048.1

2. Phosphotransacetylase, EC 2.3.1.8
   Acetyl-CoA + Phosphate <=> Acetyl phosphate + Coenzyme A  (cytosol)
   Genes: WP_014238047.1

3. Acetyl-CoA synthetase, EC 6.2.1.1
   Acetate + ATP + Coenzyme A => Acetyl-CoA + AMP + Diphosphate  (cytosol)
   Genes: WP_014237073.1 or WP_014237352.1

4. Succinyl-CoA:acetate CoA transferase, EC 2.8.3.18
   Acetate + Succinyl-CoA <=> Acetyl-CoA + Succinate  (cytosol)
   Genes: WP_014235907.1

5. Aldose reductase (acetol)
   Acetol + H+ + Nicotinamide adenine dinucleotide phosphate - reduced => (S)-Propane-1,2-diol + Nicotinamide adenine dinucleotide phosphate  (cytosol)

6. Lactate racemase, EC 5.1.2.1
   L-Lactate <=> D-Lactate  (cytosol)

7. D-lactate dehydrogenase, EC 1.1.1.28
   D-Lactate + Nicotinamide adenine dinucleotide <=> H+ + Nicotinamide adenine dinucleotide - reduced + Pyruvate  (cytosol)

8. Alcohol dehydrogenase  reverse rxn  acetaldehyde   ethanol, EC 1.1.1.71
   Acetaldehyde + H+ + Nicotinamide adenine dinucleotide - reduced => Ethanol + Nicotinamide adenine dinucleotide  (cytosol)
   Genes: WP_014237285.1

9. Alcohol dehydrogenase (ethanol), EC 1.1.1.71
   Ethanol + Nicotinamide adenine dinucleotide <=> Acetaldehyde + H+ + Nicotinamide adenine dinucleotide - reduced  (cytosol)
   Genes: WP_014237285.1

Genes: WP_014236109.1, WP_014238048.1, WP_014237073.1, WP_014237352.1, WP_014237285.1, WP_014238047.1, WP_014235907.1